One subsystem of filtered-Reactions.tbl (DriesClose/Validation-PaRMMoSaHN), a genome-scale metabolic model of an organism or community that the file does not name: 10 reactions and 3 genes.

1. 5,10-Methylenetetrahydrofolate:dUMP C-methyltransferase, EC 2.1.1.45
   5-10-Methylenetetrahydrofolate + dUMP -> Dihydrofolate + dTMP  (cytosol)
   Genes: KMAKEL_03085

2. TMDSf, EC 2.1.1.45
   5-10-Methylenetetrahydrofolate + dUMP + FMNH2 <-> H+ + FMN + Tetrahydrofolate + dTMP  (cytosol)
   Genes: KMAKEL_03085

3. 5,6,7,8-Tetrahydrofolate:NAD+ oxidoreductase, EC 1.5.1.3, 1.5.1.4
   NAD + Tetrahydrofolate <-> H+ + NADH + Dihydrofolate  (cytosol)
   Genes: KMAKEL_18645

4. 5,6,7,8-Tetrahydrofolate:NADP+ oxidoreductase, EC 1.5.1.3, 1.5.1.4
   NADP + Tetrahydrofolate <-> H+ + NADPH + Dihydrofolate  (cytosol)
   Genes: KMAKEL_18645

5. Dihydrofolate:NAD+ oxidoreductase, EC 1.5.1.3, 1.5.1.4
   NAD + Dihydrofolate <-> H+ + NADH + Folate  (cytosol)
   Genes: KMAKEL_18645

6. Dihydrofolate:NADP+ oxidoreductase, EC 1.5.1.3, 1.5.1.4
   H+ + NADPH + Folate -> NADP + Dihydrofolate  (cytosol)
   Genes: KMAKEL_18645

7. 5,6,7,8-tetrahydrofolate:NADP+ oxidoreductase, EC 1.5.1.3, 1.5.1.4
   2 H+ + 2 NADPH + Folate -> 2 NADP + Tetrahydrofolate  (cytosol)
   Genes: KMAKEL_18645

8. 5,10-Methylenetetrahydrofolate:glycine hydroxymethyltransferase, EC 2.1.2.1
   H2O + Glycine + 5-10-Methylenetetrahydrofolate <-> L-Serine + Tetrahydrofolate  (cytosol)
   Genes: KMAKEL_02910

9. 5,10-methylenetetrahydromethanopterin:glycine hydroxymethyltransferase, EC 2.1.2.1
   L-Serine + H4MPT -> H2O + Glycine + 5,10-Methylenetetrahydromethanopterin  (cytosol)
   Genes: KMAKEL_02910

10. 5,6,7,8-Tetrahydrofolate:NAD+ oxidoreductase, EC 1.5.1.3, 1.5.1.4
   2 H+ + 2 NADH + Folate -> 2 NAD + Tetrahydrofolate  (cytosol)
   Genes: KMAKEL_18645

Subsystem: folate transformations II